One carbon pool by folate in Slackia heliotrinireducens
Subsystem of 84110.0 (lanl/friendlyNets), a genome-scale metabolic model of Slackia heliotrinireducens. It holds 10 reactions and 10 genes.
The model file names no subsystems; reactions are grouped by the subsystem or pathway that their identifiers have in BiGG, VMH, KEGG or MetaCyc, so a group may be only a fragment of its pathway.

1. 5-methyltetrahydrofolate:NADP+ oxidoreductase (rxn00910_c0), EC 1.5.1.20
   5-Methyltetrahydrofolate + NADP <=> 5-10-Methylenetetrahydrofolate + NADPH + H+  (cytosol)
   Genes: VEH02609.1

2. 5,10-methylenetetrahydrofolate:NADP+ oxidoreductase (rxn00907_c0), EC 1.5.1.5
   NADP + 5-10-Methylenetetrahydrofolate <=> 5-10-Methenyltetrahydrofolate + NADPH  (cytosol)
   Genes: VEH02861.1 or VEH02101.1

3. 5,10-Methenyltetrahydrofolate 5-hydrolase(decyclizing) (rxn01211_c0), EC 3.5.4.9
   H2O + 5-10-Methenyltetrahydrofolate <=> H+ + 10-Formyltetrahydrofolate  (cytosol)
   Genes: VEH02861.1 or VEH02101.1

4. 5-Formiminotetrahydrofolate ammonia-lyase (cyclizing) (rxn01654_c0), EC 4.3.1.4
   NH3 + 5-10-Methenyltetrahydrofolate => 5-Formiminotetrahydrofolate + 2 H+  (cytosol)
   Genes: VEH02103.1 or VEH02863.1

5. rxn03005 (rxn03005_c0), EC 2.1.2.2
   N-Formyl-GAR + 2 H+ + Tetrahydrofolate <=> GAR + H2O + 5-10-Methenyltetrahydrofolate  (cytosol)
   Genes: VEG98682.1

6. S-Aminomethyldihydrolipoylprotein:(6S)-tetrahydrofolate aminomethyltransferase (ammonia-forming) (rxn01652_c0), EC 2.1.2.10
   H2O + 5-10-Methenyltetrahydrofolate <=> H+ + 5-Formyltetrahydrofolate  (cytosol)
   Genes: VEH02226.1

7. 5-Formyltetrahydrofolate cyclo-ligase (ADP-forming) (rxn01653_c0), EC 6.3.3.2
   5-Formyltetrahydrofolate + ATP => ADP + Phosphate + 5-10-Methenyltetrahydrofolate  (cytosol)
   Genes: VEH02721.1

8. Dihydrofolate:NADP+ oxidoreductase (rxn01602_c0), EC 1.5.1.3
   Folate + NADPH + H+ => NADP + Dihydrofolate  (cytosol)

9. 5,6,7,8-Tetrahydrofolate:NADP+ oxidoreductase (rxn00686_c0), EC 1.5.1.3
   NADPH + H+ + Dihydrofolate => NADP + Tetrahydrofolate  (cytosol)

10. Formate:tetrahydrofolate ligase (ADP-forming) (rxn00690_c0), EC 6.3.4.3
   ATP + Formate + Tetrahydrofolate => ADP + Phosphate + 10-Formyltetrahydrofolate  (cytosol)
   Genes: VEH02115.1 or VEH02864.1